model_acidophilus_test (BioSystemsUM/biomeneco): Biosynthesis of nucleotide sugars
Organism: an organism or community that the file does not name
7 reactions.

1. ATP + alpha-D-Glucose <=> ADP + alpha-D-Glucose 6-phosphate (R01786_in), EC 2.7.1.1, 2.7.1.2
   alpha-D-Glucose + ATP <-> ADP + alpha-D-Glucose 6-phosphate  (inside)
   KEGG R01786

2. D-Glucose 1-phosphate <=> alpha-D-Glucose 6-phosphate (R00959_in), EC 5.4.2.2, 5.4.2.5
   D-Glucose 1-phosphate <-> alpha-D-Glucose 6-phosphate  (inside)
   KEGG R00959

3. alpha-D-Glucose 6-phosphate <=> beta-D-Fructose 6-phosphate (R02740_in), EC 5.3.1.9
   alpha-D-Glucose 6-phosphate <-> beta-D-Fructose 6-phosphate  (inside)
   KEGG R02740

4. L-Glutamine + D-Fructose 6-phosphate <=> L-Glutamate + D-Glucosamine 6-phosphate (R00768_in), EC 2.6.1.16
   D-Fructose 6-phosphate + L-Glutamine <-> L-Glutamate + D-Glucosamine 6-phosphate  (inside)
   KEGG R00768

5. UTP + D-Glucose 1-phosphate <=> Diphosphate + UDP-glucose (R00289_in), EC 2.7.7.64, 2.7.7.9
   D-Glucose 1-phosphate + UTP <-> Diphosphate + UDP-glucose  (inside)
   KEGG R00289

6. UDP-glucose + Sulfite <=> UDP-6-sulfoquinovose + H2O (R05775_in), EC 3.13.1.1
   Sulfite + UDP-glucose <-> H2O + UDP-6-sulfoquinovose  (inside)
   KEGG R05775

7. myo-Inositol + Oxygen <=> D-Glucuronate + H2O (R01184_in), EC 1.13.99.1
   Oxygen + myo-Inositol <-> H2O + D-Glucuronate  (inside)
   KEGG R01184